# Metabolic pathways - Bacillus cereus ATCC 10987 (part 5 of 8)
KEGG pathway bca01100
Organism: Bacillus cereus ATCC 10987 (Prokaryotes > Bacteria > Bacilli > Bacillus)
Derived from the reference map by orthology, which does not show that the pathway is active here.

Acylglycerol degradation (module M00098, partly present)
Step 1: Triacylglycerol <=> 1,2-Diacyl-sn-glycerol. Triacylglycerol + H2O <=> 1,2-Diacyl-sn-glycerol + Fatty acid (R02250, EC 3.1.1.3). Catalysed by triacylglycerol lipase: BCE_2625, BCE_5022.
Step 2: 1,2-Diacyl-sn-glycerol <=> 1-Acylglycerol. 1,2-Diacyl-sn-glycerol + H2O <=> 1-Acylglycerol + Fatty acid (R02687, EC 3.1.1.3). Catalysed by triacylglycerol lipase: BCE_2625, BCE_5022.
Step 3: 1-Acylglycerol <=> Glycerol. Reaction R01351. No gene is listed for this step.

Galactose degradation, Leloir pathway, galactose => alpha-D-glucose-1P (module M00632, partly present)
Step 1: D-Galactose <=> alpha-D-Galactose (R10619, EC 5.1.3.3). Catalysed by aldose 1-epimerase: galM (BCE_2212).
Step 2: alpha-D-Galactose <=> alpha-D-Galactose 1-phosphate. Reaction R01092. No gene is listed for this step.
Step 3: alpha-D-Galactose 1-phosphate + UDP-glucose <=> UDP-alpha-D-galactose + D-Glucose 1-phosphate. Reaction R00955. No gene is listed for this step.
Step 4: UDP-alpha-D-galactose <=> UDP-glucose. UDP-glucose <=> UDP-alpha-D-galactose (R00291, EC 5.1.3.2). Catalysed by UDP-glucose 4-epimerase: BCE_0303, galE (BCE_5380), galE (BCE_5381), galE (BCE_5588).

Glycogen degradation, glycogen => glucose-6P (module M00855, partly present)
Step 1: Starch <=> D-Glucose 1-phosphate. Starch + Orthophosphate <=> Amylose + D-Glucose 1-phosphate (R02111, EC 2.4.1.1). Catalysed by glycogen phosphorylase: glgP (BCE_5024); pullulanase: BCE_2761, BCE_4844.
Step 2: D-Glucose 1-phosphate <=> D-Glucose 6-phosphate (R08639, EC 5.4.2.2). Catalysed by phosphoglucomutase: BCE_5058.

Guanine ribonucleotide degradation, GMP => Urate (module M00959, partly present)
Step 1: GMP <=> Guanosine. GMP + H2O <=> Guanosine + Orthophosphate (R01227, EC 3.1.3.5). Catalysed by 5'-nucleotidase: BCE_4169, BCE_5113; 5'-nucleotidase / UDP-sugar diphosphatase: BCE_3157.
Step 2: Guanosine <=> Guanine. Guanosine + Orthophosphate <=> Guanine + alpha-D-Ribose 1-phosphate (R02147, EC 2.4.2.1). Catalysed by purine-nucleoside phosphorylase: BCE_4155; purine-nucleoside phosphorylase: deoD; purine-nucleoside/S-methyl-5'-thioadenosine phosphorylase / adenosine deaminase: BCE_3946.
Step 3: Guanine <=> Xanthine. Reaction R01676. No gene is listed for this step.
Step 4: Xanthine <=> Urate. Reaction R02103 or R02107. No gene is listed for this step.

CDP-Abe biosynthesis, Glc-1P => CDP-Abe (module M01030, partly present)
Step 1: D-Glucose 1-phosphate <=> CDP-glucose. CTP + D-Glucose 1-phosphate <=> Diphosphate + CDP-glucose (R00956, EC 2.7.7.33). Catalysed by glucose-1-phosphate cytidylyltransferase: BCE_3395.
Step 2: CDP-glucose <=> CDP-4-dehydro-6-deoxy-D-glucose. CDP-glucose <=> CDP-4-dehydro-6-deoxy-D-glucose + H2O (R02426, EC 4.2.1.45). Catalysed by CDP-glucose 4,6-dehydratase: BCE_3396.
Step 3: CDP-4-dehydro-6-deoxy-D-glucose <=> CDP-4-dehydro-3,6-dideoxy-D-glucose. Reaction R03391 or R03392. No gene is listed for this step.
Step 4: CDP-4-dehydro-3,6-dideoxy-D-glucose <=> CDP-abequose. Reaction R08711. No gene is listed for this step.

GDP-Man biosynthesis, Man => GDP-Man (module M01015, partly present)
Step 1: D-Mannose <=> D-Mannose 6-phosphate. Reaction R01326. No gene is listed for this step.
Step 2: D-Mannose 6-phosphate <=> D-Mannose 1-phosphate (R01818, EC 5.4.2.8). Catalysed by mannose-1-phosphate guanylyltransferase / phosphomannomutase: BCE_4347.
Step 3: D-Mannose 1-phosphate <=> GDP-mannose. GTP + D-Mannose 1-phosphate <=> Diphosphate + GDP-mannose (R00885, EC 2.7.7.13). Catalysed by mannose-1-phosphate guanylyltransferase / phosphomannomutase: BCE_4347.

Further reactions
- Propenoyl-CoA <=> Propanoyl-CoA. Propanoyl-CoA + NADP+ <=> Propenoyl-CoA + NADPH + H+ (R00919, EC 1.3.1.-). Catalysed by acrylyl-CoA reductase (NADPH): BCE_0877.
- (S)-Methylmalonyl-CoA <=> (R)-Methylmalonyl-CoA. (R)-Methylmalonyl-CoA <=> (S)-Methylmalonyl-CoA (R02765, EC 5.1.99.1). Catalysed by methylmalonyl-CoA/ethylmalonyl-CoA epimerase: BCE_1995.
- 3-Oxo-OPC8-CoA <=> OPC6-CoA. OPC6-CoA + Acetyl-CoA <=> CoA + 3-Oxo-OPC8-CoA (R07891, EC 2.3.1.16). Catalysed by acetyl-CoA acyltransferase: BCE_5143.
- 3-Oxo-OPC6-CoA <=> OPC4-CoA. OPC4-CoA + Acetyl-CoA <=> CoA + 3-Oxo-OPC6-CoA (R07895, EC 2.3.1.16). Catalysed by acetyl-CoA acyltransferase: BCE_5143.
- 3-Oxo-OPC4-CoA <=> (+)-7-Isojasmonic acid CoA. (+)-7-Isojasmonic acid CoA + Acetyl-CoA <=> CoA + 3-Oxo-OPC4-CoA (R07899, EC 2.3.1.16). Catalysed by acetyl-CoA acyltransferase: BCE_5143.
- Pyruvate <=> Oxaloacetate. ATP + Pyruvate + HCO3- <=> ADP + Orthophosphate + Oxaloacetate (R00344, EC 6.4.1.1). Catalysed by pyruvate carboxylase: pyc (BCE_3994).
- Acetoacetyl-CoA <=> (R)-3-Hydroxybutanoyl-CoA. (R)-3-Hydroxybutanoyl-CoA + NADP+ <=> Acetoacetyl-CoA + NADPH + H+ (R01977, EC 1.1.1.36). Catalysed by acetoacetyl-CoA reductase: BCE_1429.
- (R)-3-Hydroxybutanoyl-CoA <=> Crotonoyl-CoA. (R)-3-Hydroxybutanoyl-CoA <=> Crotonoyl-CoA + H2O (R03027, EC 4.2.1.55). Catalysed by 3-hydroxybutyryl-CoA dehydratase: BCE_1425.
- (2S)-Ethylmalonyl-CoA <=> (2R)-Ethylmalonyl-CoA (R09979, EC 5.1.99.1). Catalysed by methylmalonyl-CoA/ethylmalonyl-CoA epimerase: BCE_1995.
- 2-Oxoglutarate <=> L-Glutamate. L-Glutamate + NADP+ + H2O <=> 2-Oxoglutarate + Ammonia + NADPH + H+ (R00248, EC 1.4.1.13). Catalysed by glutamate synthase (NADPH) large chain: BCE_0585.
- D-Erythrose 4-phosphate + Glycerone phosphate <=> Sedoheptulose 1,7-bisphosphate. Sedoheptulose 1,7-bisphosphate <=> Glycerone phosphate + D-Erythrose 4-phosphate (R01829, EC 4.1.2.13). Catalysed by fructose-bisphosphate aldolase, class II: fba.
- Cobalt-factor III <=> Cobalt-precorrin 4. S-Adenosyl-L-methionine + Cobalt-factor III + Reduced acceptor <=> S-Adenosyl-L-homocysteine + Cobalt-precorrin 4 + Acceptor (R11580, EC 2.1.1.272). Catalysed by precorrin-3B C17-methyltransferase / cobalt-factor III methyltransferase: BCE_A0206.
- 5-Aminopentanoate <=> 5-Oxopentanoate. 5-Aminopentanoate + 2-Oxoglutarate <=> 5-Oxopentanoate + L-Glutamate (R02274, EC 2.6.1.48). Catalysed by 4-aminobutyrate aminotransferase / (S)-3-amino-2-methylpropionate transaminase / 5-aminovalerate transaminase: gabT.
- 5-Oxopentanoate <=> Glutarate. 5-Oxopentanoate + NAD+ + H2O <=> Glutarate + NADH + H+ (R02401, EC 1.2.1.20). Catalysed by succinate-semialdehyde dehydrogenase / glutarate-semialdehyde dehydrogenase: gabD.
- L-Lysine <=> D-Lysine (R00460, EC 5.1.1.10). Catalysed by amino-acid racemase: BCE_2253, BCE_4895.
- Precorrin 3B <=> Precorrin 4. S-Adenosyl-L-methionine + Precorrin 3B <=> S-Adenosyl-L-homocysteine + Precorrin 4 (R05180, EC 2.1.1.131). Catalysed by precorrin-3B C17-methyltransferase / cobalt-factor III methyltransferase: BCE_A0206.
- Hydroxypyruvate <=> D-Glycerate. D-Glycerate + NAD+ <=> Hydroxypyruvate + NADH + H+ (R01388, EC 1.1.1.81). Catalysed by glyoxylate/hydroxypyruvate/2-ketogluconate reductase: BCE_5042.
- D-Glycerate <=> 2-Phospho-D-glycerate. D-Glycerate + ATP <=> 2-Phospho-D-glycerate + ADP (R08572, EC 2.7.1.165). Catalysed by glycerate 2-kinase: BCE_0153.
- 2-Phosphoglycolate <=> Glycolate. 2-Phosphoglycolate + H2O <=> Glycolate + Orthophosphate (R01334, EC 3.1.3.18). Catalysed by phosphoglycolate phosphatase: BCE_0353, BCE_2250, BCE_2262.
- Glycolate + Oxygen <=> Glyoxylate + Hydrogen peroxide (R00475, EC 1.1.3.15). Catalysed by glycolate dehydrogenase FAD-linked subunit: glcD (BCE_1410); glycolate dehydrogenase iron-sulfur subunit: BCE_1409.
- Hydroxypyruvate <=> D-Glycerate. D-Glycerate + NADP+ <=> Hydroxypyruvate + NADPH + H+ (R01392, EC 1.1.1.79, 1.1.1.81). Catalysed by glyoxylate/hydroxypyruvate/2-ketogluconate reductase: BCE_5042.
- Uridine <=> alpha-D-Ribose 1-phosphate. Uridine + Orthophosphate <=> Uracil + alpha-D-Ribose 1-phosphate (R01876, EC 2.4.2.2). Catalysed by pyrimidine-nucleoside phosphorylase: pyn (BCE_1977), pyn (BCE_4154).
- D-Ribulose 1-phosphate <=> Glycerone phosphate. D-Ribulose 1-phosphate <=> Glycerone phosphate + Glycolaldehyde (R12696, EC 4.1.2.17). Catalysed by L-fuculose-phosphate aldolase: fucA (BCE_0444).
- 2-Methoxy-6-all-trans-polyprenyl-1,4-benzoquinol <=> 5-Methoxy-2-methyl-3-(all-trans-polyprenyl)benzene-1,4-diol. S-Adenosyl-L-methionine + 2-Methoxy-6-all-trans-polyprenyl-1,4-benzoquinol <=> S-Adenosyl-L-homocysteine + 5-Methoxy-2-methyl-3-(all-trans-polyprenyl)benzene-1,4-diol (R09737, EC 2.1.1.201). Catalysed by demethylmenaquinone methyltransferase / 2-methoxy-6-polyprenyl-1,4-benzoquinol methylase: menG.
- D-Xylulose <=> D-Xylulose 5-phosphate. ATP + D-Xylulose <=> ADP + D-Xylulose 5-phosphate (R01639, EC 2.7.1.17). Catalysed by xylulokinase: xylB (BCE_2211).
- Cob(II)yrinate a,c diamide <=> Adenosyl cobyrinate a,c diamide. 2 ATP + 2 Cob(II)yrinate a,c diamide + [Reduced NADPH---hemoprotein reductase] <=> 2 Triphosphate + 2 Adenosyl cobyrinate a,c diamide + [Oxidized NADPH---hemoprotein reductase] (R12184, EC 2.5.1.17). Catalysed by cob(I)alamin adenosyltransferase: BCE_1603.
- (3S)-3-Hydroxyadipyl-CoA <=> 3-Oxoadipyl-CoA. (3S)-3-Hydroxyadipyl-CoA + NAD+ <=> 3-Oxoadipyl-CoA + NADH + H+ (R06941, EC 1.1.1.157). Catalysed by 3-hydroxybutyryl-CoA dehydrogenase: BCE_5474.
- 3-Oxoadipyl-CoA <=> Succinyl-CoA. Succinyl-CoA + Acetyl-CoA <=> CoA + 3-Oxoadipyl-CoA (R00829, EC 2.3.1.16). Catalysed by acetyl-CoA acyltransferase: BCE_5143.
- 3,4-Dihydroxy-L-phenylalanine <=> 4,5-seco-Dopa. 3,4-Dihydroxy-L-phenylalanine + Oxygen <=> 4,5-seco-Dopa (R08836, EC 1.13.11.-). Catalysed by 4,5-DOPA dioxygenase extradiol: BCE_1944.
- Oxaloacetate <=> L-Aspartate. L-Aspartate + 2-Oxoglutarate <=> Oxaloacetate + L-Glutamate (R00355, EC 2.6.1.1). Catalysed by aspartate aminotransferase: aspB (BCE_1674).
- N-Acetyl-L-citrulline <=> L-Citrulline. N-Acetyl-L-citrulline + H2O <=> Acetate + L-Citrulline (R09107, EC 3.5.1.16). Catalysed by acetylornithine deacetylase: BCE_2331.
- Anthraniloyl-CoA <=> 2-Methylquinolin-4-ol. Anthraniloyl-CoA + 2 Malonyl-CoA <=> 2-Methylquinolin-4-ol + 3 CO2 + 3 CoA (R12049, EC 2.3.1.-). Catalysed by acyl carrier protein: acpA (BCE_3892).
- Indoleglycerol phosphate <=> Indole. Indoleglycerol phosphate <=> Indole + D-Glyceraldehyde 3-phosphate (R02340, EC 4.2.1.20). Catalysed by tryptophan synthase alpha chain: trpA; tryptophan synthase beta chain: trpB.
- 2,3,4,5-Tetrahydrodipicolinate <=> LL-2,6-Diaminoheptanedioate. LL-2,6-Diaminoheptanedioate + 2-Oxoglutarate <=> 2,3,4,5-Tetrahydrodipicolinate + L-Glutamate + H2O (R07613, EC 2.6.1.83). Catalysed by LL-diaminopimelate aminotransferase: BCE_2938.
- Acetate <=> Acetyl-CoA. ATP + Acetate + CoA <=> AMP + Diphosphate + Acetyl-CoA (R00235, EC 6.2.1.1). Catalysed by acetyl-CoA synthetase: BCE_2554, BCE_4781, acsA (BCE_4801).
- 5,10-Methylenetetrahydrofolate <=> 5-Methyltetrahydrofolate. 5-Methyltetrahydrofolate + NAD+ <=> 5,10-Methylenetetrahydrofolate + NADH + H+ (R07168, EC 1.5.1.54). Catalysed by methionine synthase / methylenetetrahydrofolate reductase (NADH): BCE_4333.
- 2-Oxo-3-hydroxy-4-phosphobutanoate <=> O-Phospho-4-hydroxy-L-threonine. O-Phospho-4-hydroxy-L-threonine + 2-Oxoglutarate <=> 2-Oxo-3-hydroxy-4-phosphobutanoate + L-Glutamate (R05085, EC 2.6.1.52). Catalysed by phosphoserine aminotransferase: serC.
- L-4-Hydroxyphenylglycine + L-Arginine + L-Serine <=> Nocardicin G. 5 ATP + 3 L-4-Hydroxyphenylglycine + L-Arginine + L-Serine + H2O <=> 5 AMP + 5 Diphosphate + Nocardicin G + L-4-Hydroxyphenylglycyl-L-arginine (R10880). Catalysed by MbtH protein: BCE_2403.
- 2-Dehydro-3-deoxy-D-gluconate <=> 2-Dehydro-3-deoxy-6-phospho-D-gluconate. ATP + 2-Dehydro-3-deoxy-D-gluconate <=> ADP + 2-Dehydro-3-deoxy-6-phospho-D-gluconate (R01541, EC 2.7.1.45). Catalysed by 2-dehydro-3-deoxygluconokinase: BCE_5000.
- D-Glyceraldehyde 3-phosphate <=> 3-Phospho-D-glycerate. D-Glyceraldehyde 3-phosphate + NADP+ + H2O <=> 3-Phospho-D-glycerate + NADPH + H+ (R01058, EC 1.2.1.9). Catalysed by glyceraldehyde-3-phosphate dehydrogenase (NADP+): gapN (BCE_0940), BCE_4521.
- Thiamin monophosphate <=> Thiamine. Thiamin monophosphate + H2O <=> Thiamine + Orthophosphate (R02135, EC 3.1.3.1, 3.1.3.100). Catalysed by alkaline phosphatase: BCE_3038, BCE_4427; ribosome biogenesis GTPase / thiamine phosphate phosphatase: BCE_2087, BCE_3903.
- Thiamine <=> Thiamin diphosphate. ATP + Thiamine <=> AMP + Thiamin diphosphate (R00619, EC 2.7.6.2). Catalysed by thiamine pyrophosphokinase: BCE_3901.
- UDP-N-acetyl-alpha-D-glucosamine <=> UDP-2-acetamido-4-dehydro-2,6-dideoxyglucose. UDP-N-acetyl-alpha-D-glucosamine <=> UDP-2-acetamido-4-dehydro-2,6-dideoxyglucose + H2O (R10266, EC 4.2.1.135). Catalysed by UDP-N-acetylglucosamine 4,6-dehydratase: BCE_5395.
- 2-trans,6-trans-Farnesal <=> Farnesoic acid. 2-trans,6-trans-Farnesal + NAD+ + H2O <=> Farnesoic acid + NADH + H+ (R08146, EC 1.2.1.3). Catalysed by aldehyde dehydrogenase (NAD+): ywdH, aldA, dhaS.
- L-Threonine <=> 2-Oxobutanoate. L-Threonine <=> 2-Oxobutanoate + Ammonia (R00996, EC 4.3.1.19). Catalysed by threonine dehydratase: ilvA (BCE_1938), tdcB (BCE_2502).
- 7,8-Dihydroneopterin 3'-triphosphate <=> 6-Pyruvoyltetrahydropterin. 7,8-Dihydroneopterin 3'-triphosphate <=> 6-Pyruvoyltetrahydropterin + Triphosphate (R04286, EC 4.2.3.12). Catalysed by 6-pyruvoyltetrahydropterin/6-carboxytetrahydropterin synthase: BCE_1459.
- (2S)-3-Sulfolactaldehyde <=> (S)-3-Sulfolactate. (2S)-3-Sulfolactaldehyde + NADP+ + H2O <=> (S)-3-Sulfolactate + NADPH + H+ (R11678, EC 1.2.1.97). Catalysed by 3-sulfolactaldehyde dehydrogenase: BCE_2323.
- Ammonia <=> L-Glutamine. ATP + L-Glutamate + Ammonia <=> ADP + Orthophosphate + L-Glutamine (R00253, EC 6.3.1.2). Catalysed by glutamine synthetase: glnA (BCE_3731).
- (2R)-3-Sulfolactate <=> 3-Sulfopyruvate. (2R)-3-Sulfolactate + NAD+ <=> 3-Sulfopyruvate + NADH + H+ (R07136, EC 1.1.1.37). Catalysed by malate dehydrogenase: mdh.
- L-Arginine <=> L-Ornithine + Urea. L-Arginine + H2O <=> L-Ornithine + Urea (R00551, EC 3.5.3.1). Catalysed by arginase: rocF (BCE_0154).
- L-Tyrosine <=> 3-(4-Hydroxyphenyl)pyruvate. L-Tyrosine + 2-Oxoglutarate <=> 3-(4-Hydroxyphenyl)pyruvate + L-Glutamate (R00734, EC 2.6.1.1, 2.6.1.9). Catalysed by aspartate aminotransferase: aspB; histidinol-phosphate aminotransferase: hisC.
- 3-(4-Hydroxyphenyl)pyruvate <=> Homogentisate. 3-(4-Hydroxyphenyl)pyruvate + Oxygen <=> Homogentisate + CO2 (R02521, EC 1.13.11.27). Catalysed by 4-hydroxyphenylpyruvate dioxygenase: hppD (BCE_0260).
- Homogentisate <=> 4-Maleylacetoacetate. Homogentisate + Oxygen <=> 4-Maleylacetoacetate (R02519, EC 1.13.11.5). Catalysed by homogentisate 1,2-dioxygenase: BCE_0262.
- Propanoyl-CoA <=> Propenoyl-CoA. Electron-transferring flavoprotein + Propanoyl-CoA <=> Reduced electron-transferring flavoprotein + Propenoyl-CoA (R04432, EC 1.3.8.1). Catalysed by butyryl-CoA dehydrogenase: BCE_5472.
- 3-Oxopropanoate <=> Acetyl-CoA. 3-Oxopropanoate + CoA + NAD+ <=> Acetyl-CoA + CO2 + NADH + H+ (R00705, EC 1.2.1.18, 1.2.1.27). Catalysed by malonate-semialdehyde dehydrogenase (acetylating) / methylmalonate-semialdehyde dehydrogenase: mmsA (BCE_2382).
- 3-Oxopropanoate <=> Acetyl-CoA. 3-Oxopropanoate + CoA + NADP+ <=> Acetyl-CoA + CO2 + NADPH + H+ (R00706, EC 1.2.1.18). Catalysed by malonate-semialdehyde dehydrogenase (acetylating) / methylmalonate-semialdehyde dehydrogenase: mmsA.
- O-Phospho-L-homoserine <=> L-Threonine. O-Phospho-L-homoserine + H2O <=> L-Threonine + Orthophosphate (R01466, EC 4.2.3.1). Catalysed by threonine synthase: thrC (BCE_2052).
- Ascorbate <=> L-Ascorbate 6-phosphate. Protein N(pi)-phospho-L-histidine + Ascorbate <=> Protein histidine + L-Ascorbate 6-phosphate (R07671, EC 2.7.1.194). Catalysed by ascorbate PTS system EIIB component: BCE_2982; ascorbate PTS system EIIC component: BCE_2981.
- Acetoacetate <=> (R)-3-Hydroxybutanoate. (R)-3-Hydroxybutanoate + NAD+ <=> Acetoacetate + NADH + H+ (R01361, EC 1.1.1.30). Catalysed by 3-hydroxybutyrate dehydrogenase: BCE_4084.
- L-Serine <=> Pyruvate. L-Serine <=> Pyruvate + Ammonia (R00220, EC 4.3.1.17, 4.3.1.19). Catalysed by L-serine dehydratase: sdhA (BCE_4208), sdhB (BCE_4209); threonine dehydratase: ilvA, tdcB.
- 3-Aminopropanal <=> beta-Alanine. 3-Aminopropanal + NAD+ + H2O <=> beta-Alanine + NADH + H+ (R00904, EC 1.2.1.3). Catalysed by aldehyde dehydrogenase (NAD+): ywdH, aldA, dhaS.
- 8-Amino-7-(carboxyamino)nonanoate <=> Dethiobiotin. 8-Amino-7-(carboxyamino)nonanoate + ATP <=> Dethiobiotin + ADP + Orthophosphate (R12934, EC 6.3.3.3). Catalysed by dethiobiotin synthetase: bioD.
- Decaprenol phosphate + UDP-N-acetyl-D-glucosamine <=> GlcNAc-pyrophosphoryldecaprenol. UDP-N-acetyl-D-glucosamine + Decaprenol phosphate <=> UMP + GlcNAc-pyrophosphoryldecaprenol (R12075, EC 2.7.8.35). Catalysed by UDP-GlcNAc:undecaprenyl-phosphate/decaprenyl-phosphate GlcNAc-1-phosphate transferase: BCE_5311.
- S-Adenosyl-L-methionine <=> S-Adenosyl-L-homocysteine. S-Adenosyl-L-methionine + DNA cytosine <=> S-Adenosyl-L-homocysteine + 5-Methylcytosine in DNA (R04858, EC 2.1.1.37). Catalysed by DNA (cytosine-5)-methyltransferase 1: BCE_0365, BCE_0393, BCE_4605.
- 1D-myo-Inositol 3-phosphate <=> myo-Inositol. 1D-myo-Inositol 3-phosphate + H2O <=> myo-Inositol + Orthophosphate (R01187, EC 3.1.3.25). Catalysed by myo-inositol-1(or 4)-monophosphatase: BCE_4005.
- L-Tyrosine <=> 3,4-Dihydroxy-L-phenylalanine. L-Tyrosine + Oxygen <=> 3,4-Dihydroxy-L-phenylalanine + H2O (R00731, EC 1.14.18.1). Catalysed by tyrosinase: BCE_A0211.
- 1-Acyl-sn-glycerol 3-phosphate <=> Phosphatidate. Phosphatidate + CoA <=> 1-Acyl-sn-glycerol 3-phosphate + Acyl-CoA (R02241, EC 2.3.1.51). Catalysed by 1-acyl-sn-glycerol-3-phosphate acyltransferase: BCE_0230, BCE_2270.
- [Lipoyl-carrier protein E2]-N6-octanoyl-L-lysine <=> Enzyme N6-(dihydrolipoyl)lysine. [Lipoyl-carrier protein E2]-N6-octanoyl-L-lysine + [Fe-S] cluster scaffold protein carrying a [4Fe-4S]2+ cluster + 2 S-Adenosyl-L-methionine + 2 Reduced [2Fe-2S] ferredoxin + 8 H+ <=> Enzyme N6-(dihydrolipoyl)lysine + [Fe-S] cluster scaffold protein + 2 Hydrogen sulfide + 4 Fe2+ + 2 L-Methionine + 2 5'-Deoxyadenosine + 2 Oxidized [2Fe-2S] ferredoxin (R12423, EC 2.8.1.8). Catalysed by lipoyl synthase: lipA.
- 2,5-Dioxopentanoate <=> 2-Oxoglutarate. 2,5-Dioxopentanoate + NADP+ + H2O <=> 2-Oxoglutarate + NADPH + H+ (R00264, EC 1.2.1.3). Catalysed by aldehyde dehydrogenase (NAD+): ywdH, aldA, dhaS.
- 1,6-Anhydro-N-acetyl-beta-muramate <=> N-Acetylmuramic acid 6-phosphate. ATP + 1,6-Anhydro-N-acetyl-beta-muramate + H2O <=> ADP + N-Acetylmuramic acid 6-phosphate (R12755, EC 2.7.1.170). Catalysed by anhydro-N-acetylmuramic acid kinase: BCE_2498.
- dTDP-4-amino-4,6-dideoxy-D-glucose <=> dTDP-4-acetamido-4,6-dideoxy-D-glucose. Acetyl-CoA + dTDP-4-amino-4,6-dideoxy-D-glucose <=> CoA + dTDP-4-acetamido-4,6-dideoxy-D-glucose (R10174, EC 2.3.1.209). Catalysed by dTDP-4-amino-4,6-dideoxy-D-glucose acyltransferase: BCE_2028.
- Chorismate <=> Prephenate (R01715, EC 5.4.99.5). Catalysed by 3-deoxy-7-phosphoheptulonate synthase / chorismate mutase: BCE_2998.
- Prephenate <=> Phenylpyruvate. Prephenate <=> Phenylpyruvate + H2O + CO2 (R01373, EC 4.2.1.51). Catalysed by prephenate dehydratase: pheA (BCE_4525).
- Phenylpyruvate <=> L-Phenylalanine. L-Phenylalanine + 2-Oxoglutarate <=> Phenylpyruvate + L-Glutamate (R00694, EC 2.6.1.1, 2.6.1.9). Catalysed by aspartate aminotransferase: aspB; histidinol-phosphate aminotransferase: hisC.
- Prephenate <=> 3-(4-Hydroxyphenyl)pyruvate. Prephenate + NAD+ <=> 3-(4-Hydroxyphenyl)pyruvate + CO2 + NADH + H+ (R01728, EC 1.3.1.12). Catalysed by prephenate dehydrogenase: tyrA (BCE_2995).
- alpha-D-Glucose 6-phosphate <=> D-Glucose 1-phosphate. D-Glucose 1-phosphate <=> alpha-D-Glucose 6-phosphate (R00959, EC 5.4.2.2). Catalysed by phosphoglucomutase: BCE_5058.
- L-Ornithine <=> D-Ornithine (R00672, EC 5.1.1.10). Catalysed by amino-acid racemase: BCE_2253, BCE_4895.
- L-Arogenate <=> L-Phenylalanine. L-Arogenate <=> L-Phenylalanine + H2O + CO2 (R00691, EC 4.2.1.51). Catalysed by prephenate dehydratase: pheA.
- L-Glutamate 5-semialdehyde <=> L-Glutamate. L-Glutamate 5-semialdehyde + NADP+ + H2O <=> L-Glutamate + NADPH + H+ (R13148, EC 1.2.1.88). Catalysed by 1-pyrroline-5-carboxylate dehydrogenase: BCE_0338.
- UDP-glucuronate <=> UDP-D-xylose. UDP-glucuronate <=> UDP-D-xylose + CO2 (R01384, EC 4.1.1.35). Catalysed by UDP-glucuronate decarboxylase: BCE_3398.
- Nitrite <=> Ammonia. Ammonia + 2 H2O + 6 Oxidized ferredoxin <=> Nitrite + 6 Reduced ferredoxin + 6 H+ (R00790, EC 1.7.7.1). Catalysed by ferredoxin-nitrite reductase: nirA (BCE_1547).
- UDP-N-acetyl-alpha-D-glucosamine <=> UDP-N-acetyl-D-mannosamine (R00420, EC 5.1.3.14). Catalysed by UDP-N-acetylglucosamine 2-epimerase (non-hydrolysing): BCE_5307.
- Hexadecanoic acid <=> Palmitoyl-CoA. ATP + Hexadecanoic acid + CoA <=> AMP + Palmitoyl-CoA + Diphosphate (R01280, EC 6.2.1.3). Catalysed by long-chain-fatty-acid---CoA ligase: BCE_1193, fadD (BCE_4653).
- Ubiquinone + NADH + H+ => Ubiquinol + NAD+. Ubiquinone + NADH + H+ + 4 H+ <=> Ubiquinol + NAD+ + 4 H+ (R11945, EC 7.1.1.2). Catalysed by NADH-quinone oxidoreductase subunit A: nuoA (BCE_5425); NADH-quinone oxidoreductase subunit B: nuoB (BCE_5424); NADH-quinone oxidoreductase subunit C: BCE_5423; NADH-quinone oxidoreductase subunit D: nuoD (BCE_5422), subunit; NADH-quinone oxidoreductase subunit H: nuoH (BCE_5421); NADH-quinone oxidoreductase subunit I: nuoI (BCE_5420); NADH-quinone oxidoreductase subunit J: nuoJ (BCE_5419); NADH-quinone oxidoreductase subunit K: nuoK (BCE_5418); NADH-quinone oxidoreductase subunit L: nuoL (BCE_5417); NADH-quinone oxidoreductase subunit M: nuoM (BCE_5416); NADH-quinone oxidoreductase subunit N: nuoN (BCE_5415).
- D-Ribose 5-phosphate <=> 5-Phospho-alpha-D-ribose 1-diphosphate. ATP + D-Ribose 5-phosphate <=> AMP + 5-Phospho-alpha-D-ribose 1-diphosphate (R01049, EC 2.7.6.1). Catalysed by ribose-phosphate pyrophosphokinase: prs (BCE_0048).
- D-Ribose 5-phosphate + D-Glyceraldehyde 3-phosphate + L-Glutamine <=> Pyridoxal phosphate. D-Ribose 5-phosphate + D-Glyceraldehyde 3-phosphate + L-Glutamine <=> Pyridoxal phosphate + L-Glutamate + 3 H2O + Orthophosphate (R10089, EC 4.3.3.6). Catalysed by pyridoxal 5'-phosphate synthase pdxS subunit: BCE_0011; pyridoxal 5'-phosphate synthase pdxT subunit: BCE_0012.
- 2-Oxoadipate <=> Glutaryl-CoA. 2-Oxoadipate + CoA + NAD+ <=> Glutaryl-CoA + CO2 + NADH + H+ (R01933, EC 1.2.1.-). Catalysed by dihydrolipoyl dehydrogenase: acoL, pdhD, bfmbC; 2-oxoglutarate dehydrogenase E2 component (dihydrolipoamide succinyltransferase): odhB.
- Malonyl-[acyl-carrier protein] + Hexadecanoyl-[acp] <=> 3-Oxostearoyl-[acp]. Hexadecanoyl-[acp] + Malonyl-[acyl-carrier protein] <=> 3-Oxostearoyl-[acp] + Acyl-carrier protein + CO2 (R07762, EC 2.3.1.179). Catalysed by 3-oxoacyl-[acyl-carrier-protein] synthase II: fabF.
- 3-Oxostearoyl-[acp] <=> (3R)-3-Hydroxyoctadecanoyl-[acyl-carrier protein]. 3-Oxostearoyl-[acp] + NADPH + H+ <=> (3R)-3-Hydroxyoctadecanoyl-[acyl-carrier protein] + NADP+ (R07763, EC 1.1.1.100). Catalysed by 3-oxoacyl-[acyl-carrier protein] reductase: BCE_0194, BCE_3355, BCE_3570, BCE_3820, fabG, BCE_4759.
- (3R)-3-Hydroxyoctadecanoyl-[acyl-carrier protein] <=> (2E)-Octadecenoyl-[acp]. (3R)-3-Hydroxyoctadecanoyl-[acyl-carrier protein] <=> (2E)-Octadecenoyl-[acp] + H2O (R07764, EC 2.3.1.-, 4.2.1.-). Catalysed by 3-hydroxyacyl-[acyl-carrier-protein] dehydratase: BCE_2939, fabZ.
- (2E)-Octadecenoyl-[acp] <=> Octadecanoyl-[acyl-carrier protein]. (2E)-Octadecenoyl-[acp] + NADH + H+ <=> Octadecanoyl-[acyl-carrier protein] + NAD+ (R07765, EC 1.3.1.9). Catalysed by enoyl-[acyl-carrier protein] reductase I: fabI.
- Octanoic acid <=> [Lipoyl-carrier protein E2]-N6-octanoyl-L-lysine. ATP + Octanoic acid + Lipoyl-carrier protein E2 <=> [Lipoyl-carrier protein E2]-N6-octanoyl-L-lysine + AMP + Diphosphate (R12429, EC 6.3.1.20). Catalysed by lipoate---protein ligase: BCE_1189.
- Retinol <=> Retinal. Retinol + NAD+ <=> Retinal + NADH + H+ (R02124, EC 1.1.1.1). Catalysed by alcohol dehydrogenase: BCE_2252, BCE_2604, BCE_3521; S-(hydroxymethyl)glutathione dehydrogenase / alcohol dehydrogenase: adhB (BCE_3145); alcohol dehydrogenase, propanol-preferring: BCE_2296.
- CoA <=> Acyl-carrier protein. CoA + Apo-[acyl-carrier protein] <=> Adenosine 3',5'-bisphosphate + Acyl-carrier protein (R01625, EC 2.7.8.7, 2.7.8.-). Catalysed by holo-[acyl-carrier protein] synthase: acpS (BCE_0270); 4'-phosphopantetheinyl transferase: BCE_2405.
- Butanoyl-CoA <=> Acetoacetyl-CoA. Butanoyl-CoA + Acetoacetate <=> Butanoic acid + Acetoacetyl-CoA (R01365, EC 2.8.3.9). Catalysed by acetate CoA/acetoacetate CoA-transferase alpha subunit: atoD (BCE_2329); acetate CoA/acetoacetate CoA-transferase beta subunit: BCE_2330.
- Acetoacetyl-CoA <=> Acetoacetate. Acetoacetyl-CoA + Acetate <=> Acetoacetate + Acetyl-CoA (R01359, EC 2.8.3.8). Catalysed by acetate CoA/acetoacetate CoA-transferase alpha subunit: atoD; acetate CoA/acetoacetate CoA-transferase beta subunit: BCE_2330.
- Acetoacetyl-CoA <=> (S)-3-Hydroxybutanoyl-CoA. (S)-3-Hydroxybutanoyl-CoA + NADP+ <=> Acetoacetyl-CoA + NADPH + H+ (R01976, EC 1.1.1.157). Catalysed by 3-hydroxybutyryl-CoA dehydrogenase: BCE_5474.
- (R)-3-Hydroxybutanoyl-CoA <=> Poly-beta-hydroxybutyrate. n (R)-3-Hydroxybutanoyl-CoA <=> Poly-beta-hydroxybutyrate + n CoA (R04254, EC 2.3.1.304). Catalysed by poly[(R)-3-hydroxyalkanoate] polymerase subunit PhaC: phaC (BCE_1430).
- 3-Oxopropanoate <=> beta-Alanine. beta-Alanine + 2-Oxoglutarate <=> 3-Oxopropanoate + L-Glutamate (R00908, EC 2.6.1.19). Catalysed by 4-aminobutyrate aminotransferase / (S)-3-amino-2-methylpropionate transaminase / 5-aminovalerate transaminase: gabT.
- Propanoyl-CoA <=> Propanoyl phosphate. Propanoyl-CoA + Orthophosphate <=> Propanoyl phosphate + CoA (R00921, EC 2.3.1.8). Catalysed by phosphate acetyltransferase: pta.
- Propanoyl-CoA <=> 2-Methylacetoacetyl-CoA. Propanoyl-CoA + Acetyl-CoA <=> CoA + 2-Methylacetoacetyl-CoA (R00927, EC 2.3.1.16). Catalysed by acetyl-CoA acyltransferase: BCE_5143.
- Propanoyl-CoA <=> Enzyme N6-(S-propyldihydrolipoyl)lysine. Propanoyl-CoA + Enzyme N6-(dihydrolipoyl)lysine <=> CoA + Enzyme N6-(S-propyldihydrolipoyl)lysine (R10998, EC 2.3.1.168). Catalysed by 2-oxoisovalerate dehydrogenase E2 component (dihydrolipoyl transacylase): bfmbB.
- Fumarate <=> L-Aspartate. L-Aspartate <=> Fumarate + Ammonia (R00490, EC 4.3.1.1). Catalysed by aspartate ammonia-lyase: aspA (BCE_0677), aspA (BCE_1872).
- L-Glutamate <=> L-Glutamine. L-Glutamine + H2O <=> L-Glutamate + Ammonia (R00256, EC 3.5.1.2, 6.3.5.5). Catalysed by glutaminase: glsA (BCE_0553); carbamoyl-phosphate synthase large subunit: carB; carbamoyl-phosphate synthase small subunit: carA; phosphoribosylformylglycinamidine synthase subunit PurQ / glutaminase: purQ.
- 2-Oxoglutaramate <=> 2-Oxoglutarate. 2-Oxoglutaramate + H2O <=> 2-Oxoglutarate + Ammonia (R00269, EC 3.5.1.3). Catalysed by omega-amidase: BCE_4101.
- L-Glutamate <=> D-Glutamate (R00260, EC 5.1.1.3). Catalysed by glutamate racemase: racE (BCE_0939), racE (BCE_4589).
- 2-Oxoglutarate <=> L-Glutamate. 2 L-Glutamate + NADP+ <=> L-Glutamine + 2-Oxoglutarate + NADPH + H+ (R00114, EC 1.4.1.13). Catalysed by glutamate synthase (NADPH) large chain: BCE_0585.
- L-Glutamate <=> (S)-1-Pyrroline-5-carboxylate. (S)-1-Pyrroline-5-carboxylate + NAD+ + 2 H2O <=> L-Glutamate + NADH + H+ (R00707, EC 1.2.1.88). Catalysed by 1-pyrroline-5-carboxylate dehydrogenase: BCE_0338.
- 2-Oxoglutarate <=> L-Glutamate. L-Glutamate + NAD+ + H2O <=> 2-Oxoglutarate + Ammonia + NADH + H+ (R00243, EC 1.4.1.2). Catalysed by glutamate dehydrogenase: gdhA (BCE_1617).
- Glyoxylate <=> Glycolate. Glycolate + NADP+ <=> Glyoxylate + NADPH + H+ (R00465, EC 1.1.1.79). Catalysed by glyoxylate/hydroxypyruvate/2-ketogluconate reductase: BCE_5042.
- (4R)-4-Hydroxy-2-oxoglutarate <=> L-erythro-4-Hydroxyglutamate. L-erythro-4-Hydroxyglutamate + 2-Oxoglutarate <=> (4R)-4-Hydroxy-2-oxoglutarate + L-Glutamate (R05052, EC 2.6.1.1). Catalysed by aspartate aminotransferase: aspB.
- L-erythro-4-Hydroxyglutamate <=> L-1-Pyrroline-3-hydroxy-5-carboxylate. L-1-Pyrroline-3-hydroxy-5-carboxylate + NAD+ + 2 H2O <=> L-erythro-4-Hydroxyglutamate + NADH + H+ (R04444, EC 1.2.1.88). Catalysed by 1-pyrroline-5-carboxylate dehydrogenase: BCE_0338.
- L-erythro-4-Hydroxyglutamate <=> L-1-Pyrroline-3-hydroxy-5-carboxylate. L-1-Pyrroline-3-hydroxy-5-carboxylate + NADP+ + 2 H2O <=> L-erythro-4-Hydroxyglutamate + NADPH + H+ (R04445, EC 1.2.1.88). Catalysed by 1-pyrroline-5-carboxylate dehydrogenase: BCE_0338.
- L-erythro-4-Hydroxyglutamate <=> L-4-Hydroxyglutamate semialdehyde. L-erythro-4-Hydroxyglutamate + NADH + H+ <=> L-4-Hydroxyglutamate semialdehyde + NAD+ + H2O (R05051, EC 1.2.1.88). Catalysed by 1-pyrroline-5-carboxylate dehydrogenase: BCE_0338.
- (4R)-4-Hydroxy-2-oxoglutarate <=> L-erythro-4-Hydroxyglutamate. D-Aspartate + (4R)-4-Hydroxy-2-oxoglutarate <=> Oxaloacetate + L-erythro-4-Hydroxyglutamate (R05053, EC 2.6.1.21). Catalysed by D-alanine transaminase: dat (BCE_2285), dat (BCE_5351).
- Glyoxylate <=> Glycolate. Glycolate + Acceptor <=> Glyoxylate + Reduced acceptor (R00476, EC 1.1.99.14). Catalysed by glycolate dehydrogenase FAD-linked subunit: glcD; glycolate dehydrogenase iron-sulfur subunit: BCE_1409.
- Pyridoxine <=> Pyridoxine phosphate. ATP + Pyridoxine <=> ADP + Pyridoxine phosphate (R01909, EC 2.7.1.35). Catalysed by pyridoxine kinase: thiD (BCE_5542).
